EctoFastaAA_SEED_model (natJimenez/eukaryo_methods): gamma-linolenate biosynthesis II (animals)
Organism: an organism or community that the file does not name
3 reactions and 5 genes.
The model file names no subsystems; reactions are grouped by the subsystem or pathway that their identifiers have in BiGG, VMH, KEGG or MetaCyc, so a group may be only a fragment of its pathway.

- ATP + CoA + Linoleate → PPi + AMP + Linoleoyl-CoA in the stroma_0. RXN-9673 (EC 6.2.1.3), encoded by CBJ32681.1 or CBJ25686.1 or CBJ33606.1 or CBN78354.1 or CBN78045.1.
- ATP + CoA + Linoleate → PPi + AMP + Linoleoyl-CoA in the endoplasmic_Reticulum_0. RXN-9673 (EC 6.2.1.3), encoded by CBJ32681.1 or CBN78354.1 or CBN78045.1 or CBJ33606.1 or CBJ25686.1.
- ATP + CoA + Linoleate → PPi + AMP + Linoleoyl-CoA in the peroxisome_0. RXN-9673 (EC 6.2.1.3), encoded by CBJ33606.1 or CBJ25686.1 or CBN78045.1 or CBN78354.1 or CBJ32681.1.